A KEGG organism pathway
Organism: Methanosarcina barkeri MS (Prokaryotes > Archaea > Methanobacteriota > Methanosarcina)
Genes are placed on KEGG's reference pathway by orthology. The organism may not use every step.

## Reaction sequence 1
(1) Pyruvate => (S)-2-Acetolactate. (S)-2-Acetolactate + CO2 <=> 2 Pyruvate (R00226, EC 2.2.1.6). Catalysed by acetolactate synthase I/II/III large subunit: MSBRM_0622, MSBRM_1750, MSBRM_2221, MSBRM_2740; acetolactate synthase I/III small subunit: MSBRM_2739.
(2) (S)-2-Acetolactate <=> 3-Hydroxy-3-methyl-2-oxobutanoic acid (R05071, EC 1.1.1.86). Catalysed by ketol-acid reductoisomerase: MSBRM_2738.
(3) 3-Hydroxy-3-methyl-2-oxobutanoic acid => (R)-2,3-Dihydroxy-3-methylbutanoate. (R)-2,3-Dihydroxy-3-methylbutanoate + NADP+ <=> 3-Hydroxy-3-methyl-2-oxobutanoic acid + NADPH + H+ (R04440, EC 1.1.1.86). Catalysed by ketol-acid reductoisomerase: MSBRM_2738.
  Alternative to steps 2-3: (S)-2-Acetolactate => (R)-2,3-Dihydroxy-3-methylbutanoate. (R)-2,3-Dihydroxy-3-methylbutanoate + NADP+ <=> (S)-2-Acetolactate + NADPH + H+ (R04439, EC 1.1.1.86). Catalysed by ketol-acid reductoisomerase: MSBRM_2738.
(4) (R)-2,3-Dihydroxy-3-methylbutanoate => 3-Methyl-2-oxobutanoic acid. (R)-2,3-Dihydroxy-3-methylbutanoate <=> 3-Methyl-2-oxobutanoic acid + H2O (R04441, EC 4.2.1.9). Catalysed by dihydroxy-acid dehydratase: MSBRM_1340, MSBRM_2437.
(5) 3-Methyl-2-oxobutanoic acid <=> L-Valine. L-Valine + 2-Oxoglutarate <=> 3-Methyl-2-oxobutanoic acid + L-Glutamate (R01214, EC 2.6.1.42). Catalysed by branched-chain amino acid aminotransferase: MSBRM_3140.
(6) New starting compound: 2-Oxobutanoate => (S)-2-Aceto-2-hydroxybutanoate. Pyruvate + 2-Oxobutanoate <=> (S)-2-Aceto-2-hydroxybutanoate + CO2 (R08648, EC 2.2.1.6). Catalysed by acetolactate synthase I/II/III large subunit: MSBRM_0622, MSBRM_1750, MSBRM_2221, MSBRM_2740; acetolactate synthase I/III small subunit: MSBRM_2739.
(7) (S)-2-Aceto-2-hydroxybutanoate <=> (R)-3-Hydroxy-3-methyl-2-oxopentanoate (R05069, EC 1.1.1.86). Catalysed by ketol-acid reductoisomerase: MSBRM_2738.
(8) (R)-3-Hydroxy-3-methyl-2-oxopentanoate => (R)-2,3-Dihydroxy-3-methylpentanoate. (R)-2,3-Dihydroxy-3-methylpentanoate + NADP+ <=> (R)-3-Hydroxy-3-methyl-2-oxopentanoate + NADPH + H+ (R05068, EC 1.1.1.86). Catalysed by ketol-acid reductoisomerase: MSBRM_2738.
(9) (R)-2,3-Dihydroxy-3-methylpentanoate => (S)-3-Methyl-2-oxopentanoic acid. (R)-2,3-Dihydroxy-3-methylpentanoate <=> (S)-3-Methyl-2-oxopentanoic acid + H2O (R05070, EC 4.2.1.9). Catalysed by dihydroxy-acid dehydratase: MSBRM_1340, MSBRM_2437.
(10) (S)-3-Methyl-2-oxopentanoic acid <=> L-Isoleucine. L-Isoleucine + 2-Oxoglutarate <=> (S)-3-Methyl-2-oxopentanoic acid + L-Glutamate (R02199, EC 2.6.1.42). Catalysed by branched-chain amino acid aminotransferase: MSBRM_3140.

## Reaction sequence 2
(1) Glycerone phosphate <=> D-Glyceraldehyde 3-phosphate. D-Glyceraldehyde 3-phosphate <=> Glycerone phosphate (R01015, EC 5.3.1.1). Catalysed by triosephosphate isomerase (TIM): MSBRM_0068.
(2) D-Glyceraldehyde 3-phosphate <=> 3-Phospho-D-glyceroyl phosphate. D-Glyceraldehyde 3-phosphate + Orthophosphate + NAD+ <=> 3-Phospho-D-glyceroyl phosphate + NADH + H+ (R01061, EC 1.2.1.59). Catalysed by glyceraldehyde-3-phosphate dehydrogenase (NAD(P)+) (phosphorylating): MSBRM_1921, MSBRM_2242. Alternatively: D-Glyceraldehyde 3-phosphate + Orthophosphate + NADP+ <=> 3-Phospho-D-glyceroyl phosphate + NADPH + H+ (R01063, EC 1.2.1.59). Catalysed by glyceraldehyde-3-phosphate dehydrogenase (NAD(P)+) (phosphorylating): MSBRM_1921, MSBRM_2242.
(3) 3-Phospho-D-glyceroyl phosphate <=> 3-Phospho-D-glycerate. ATP + 3-Phospho-D-glycerate <=> ADP + 3-Phospho-D-glyceroyl phosphate (R01512, EC 2.7.2.3). Catalysed by phosphoglycerate kinase: MSBRM_1923, MSBRM_2512.
(4) 3-Phospho-D-glycerate <=> 2-Phospho-D-glycerate. 2-Phospho-D-glycerate <=> 3-Phospho-D-glycerate (R01518, EC 5.4.2.11, 5.4.2.12). Catalysed by 2,3-bisphosphoglycerate-dependent phosphoglycerate mutase: MSBRM_2062; 2,3-bisphosphoglycerate-independent phosphoglycerate mutase: MSBRM_2210, MSBRM_3299; 2,3-bisphosphoglycerate-independent phosphoglycerate mutase: MSBRM_0136.
(5) 2-Phospho-D-glycerate <=> Phosphoenolpyruvate. 2-Phospho-D-glycerate <=> Phosphoenolpyruvate + H2O (R00658, EC 4.2.1.11). Catalysed by enolase 1/2/3: MSBRM_2118.
(6) Phosphoenolpyruvate => Pyruvate. ATP + Pyruvate <=> ADP + Phosphoenolpyruvate (R00200, EC 2.7.1.40). Catalysed by pyruvate kinase: MSBRM_2782.

## Reaction sequence 3
(1) Chorismate => Anthranilate. Chorismate + Ammonia <=> Anthranilate + Pyruvate + H2O (R00985, EC 4.1.3.27). Catalysed by anthranilate synthase component I: MSBRM_1950; anthranilate synthase component II: MSBRM_1949. Alternatively: Chorismate + L-Glutamine <=> Anthranilate + Pyruvate + L-Glutamate (R00986, EC 4.1.3.27). Catalysed by anthranilate synthase component I: MSBRM_1950; anthranilate synthase component II: MSBRM_1949.
(2) Anthranilate => N-(5-Phospho-D-ribosyl)anthranilate. N-(5-Phospho-D-ribosyl)anthranilate + Diphosphate <=> Anthranilate + 5-Phospho-alpha-D-ribose 1-diphosphate (R01073, EC 2.4.2.18). Catalysed by anthranilate phosphoribosyltransferase: MSBRM_1952.
(3) N-(5-Phospho-D-ribosyl)anthranilate <=> 1-(2-Carboxyphenylamino)-1-deoxy-D-ribulose 5-phosphate (R03509, EC 5.3.1.24). Catalysed by phosphoribosylanthranilate isomerase: MSBRM_1951.
(4) 1-(2-Carboxyphenylamino)-1-deoxy-D-ribulose 5-phosphate => Indoleglycerol phosphate. 1-(2-Carboxyphenylamino)-1-deoxy-D-ribulose 5-phosphate <=> Indoleglycerol phosphate + CO2 + H2O (R03508, EC 4.1.1.48). Catalysed by indole-3-glycerol phosphate synthase: MSBRM_1955.
(5) Indoleglycerol phosphate => L-Tryptophan. L-Serine + Indoleglycerol phosphate <=> L-Tryptophan + D-Glyceraldehyde 3-phosphate + H2O (R02722, EC 4.2.1.20). Catalysed by tryptophan synthase alpha chain: MSBRM_1953; tryptophan synthase beta chain: MSBRM_1954; tryptophan synthase beta chain: MSBRM_1278.

## Reaction sequence 4
(1) L-Glutamate => N-Acetyl-L-glutamate. Acetyl-CoA + L-Glutamate <=> CoA + N-Acetyl-L-glutamate (R00259, EC 2.3.1.1). Catalysed by amino-acid N-acetyltransferase: MSBRM_0322, MSBRM_3150; glutamate N-acetyltransferase / amino-acid N-acetyltransferase: MSBRM_2499.
(2) N-Acetyl-L-glutamate => N-Acetyl-L-glutamate 5-phosphate. ATP + N-Acetyl-L-glutamate <=> ADP + N-Acetyl-L-glutamate 5-phosphate (R02649, EC 2.7.2.8). Catalysed by acetylglutamate kinase: MSBRM_3387.
(3) N-Acetyl-L-glutamate 5-phosphate => N-Acetyl-L-glutamate 5-semialdehyde. N-Acetyl-L-glutamate 5-semialdehyde + Orthophosphate + NADP+ <=> N-Acetyl-L-glutamate 5-phosphate + NADPH + H+ (R03443, EC 1.2.1.38). Catalysed by N-acetyl-gamma-glutamyl-phosphate reductase: MSBRM_2501.
(4) N-Acetyl-L-glutamate 5-semialdehyde => N-Acetylornithine. N-Acetylornithine + 2-Oxoglutarate <=> N-Acetyl-L-glutamate 5-semialdehyde + L-Glutamate (R02283, EC 2.6.1.11). Catalysed by acetylornithine/N-succinyldiaminopimelate aminotransferase: MSBRM_0124, MSBRM_1871.
(5) N-Acetylornithine => L-Ornithine. N-Acetylornithine + L-Glutamate <=> L-Ornithine + N-Acetyl-L-glutamate (R02282, EC 2.3.1.35). Catalysed by glutamate N-acetyltransferase / amino-acid N-acetyltransferase: MSBRM_2499.

## Reaction sequence 5
(1) Pyruvate => (R)-2-Methylmalate. Acetyl-CoA + Pyruvate + H2O <=> (R)-2-Methylmalate + CoA (R07399, EC 2.3.3.21). Catalysed by (R)-citramalate synthase: MSBRM_2741.
(2) (R)-2-Methylmalate => 2-Methylmaleate. (R)-2-Methylmalate <=> 2-Methylmaleate + H2O (R03896, EC 4.2.1.35). Catalysed by 3-isopropylmalate/(R)-2-methylmalate dehydratase large subunit: MSBRM_2271; 3-isopropylmalate/(R)-2-methylmalate dehydratase small subunit: MSBRM_0228.
(3) 2-Methylmaleate => D-erythro-3-Methylmalate. 2-Methylmaleate + H2O <=> D-erythro-3-Methylmalate (R03898, EC 4.2.1.35). Catalysed by 3-isopropylmalate/(R)-2-methylmalate dehydratase large subunit: MSBRM_2271; 3-isopropylmalate/(R)-2-methylmalate dehydratase small subunit: MSBRM_0228.
(4) D-erythro-3-Methylmalate => 2-Oxobutanoate. 2-Oxobutanoate + CO2 + NADH + H+ <=> D-erythro-3-Methylmalate + NAD+ (R00994, EC 1.1.1.85). Catalysed by 3-isopropylmalate dehydrogenase: MSBRM_0227.

## Reaction sequence 6
(1) 3-Phospho-D-glycerate <=> 3-Phosphonooxypyruvate. 3-Phospho-D-glycerate + NAD+ <=> 3-Phosphonooxypyruvate + NADH + H+ (R01513, EC 1.1.1.95). Catalysed by D-3-phosphoglycerate dehydrogenase / 2-oxoglutarate reductase: MSBRM_0473.
(2) 3-Phosphonooxypyruvate <=> O-Phospho-L-serine. O-Phospho-L-serine + 2-Oxoglutarate <=> 3-Phosphonooxypyruvate + L-Glutamate (R04173, EC 2.6.1.52). Catalysed by phosphoserine aminotransferase: MSBRM_1896.
(3) O-Phospho-L-serine => L-Serine. O-Phospho-L-serine + H2O <=> L-Serine + Orthophosphate (R00582, EC 3.1.3.3). Catalysed by phosphoserine phosphatase: MSBRM_3349.

## Reaction sequence 7
(1) Oxaloacetate + Acetyl-CoA => Citrate. Citrate + CoA <=> Acetyl-CoA + H2O + Oxaloacetate (R00351, EC 2.3.3.1, 2.3.3.3). Catalysed by citrate synthase: MSBRM_0332; citrate (Re)-synthase: MSBRM_3186.
(2) Citrate => Isocitrate. Citrate <=> cis-Aconitate + H2O (R01325, EC 4.2.1.3). Catalysed by aconitate hydratase: MSBRM_0333. Then: Isocitrate <=> cis-Aconitate + H2O (R01900, EC 4.2.1.3). Catalysed by aconitate hydratase: MSBRM_0333. Alternatively: Citrate <=> Isocitrate (R01324, EC 4.2.1.3). Catalysed by aconitate hydratase: MSBRM_0333.
(3) Isocitrate => 2-Oxoglutarate. Isocitrate + NAD+ <=> 2-Oxoglutarate + CO2 + NADH + H+ (R00709, EC 1.1.1.41). Catalysed by isocitrate dehydrogenase (NAD+): MSBRM_3185.

## Reaction sequence 8
(1) L-Glutamate => L-Glutamyl 5-phosphate. ATP + L-Glutamate <=> ADP + L-Glutamyl 5-phosphate (R00239, EC 2.7.2.11). Catalysed by glutamate 5-kinase: MSBRM_3051.
(2) L-Glutamyl 5-phosphate => L-Glutamate 5-semialdehyde. L-Glutamate 5-semialdehyde + Orthophosphate + NADP+ <=> L-Glutamyl 5-phosphate + NADPH + H+ (R03313, EC 1.2.1.41). Catalysed by glutamate-5-semialdehyde dehydrogenase: MSBRM_3052.
(3) L-Glutamate 5-semialdehyde => (S)-1-Pyrroline-5-carboxylate. L-Glutamate 5-semialdehyde <=> (S)-1-Pyrroline-5-carboxylate + H2O (R03314). Non-enzymatic.
(4) (S)-1-Pyrroline-5-carboxylate => L-Proline. L-Proline + NADP+ <=> (S)-1-Pyrroline-5-carboxylate + NADPH + H+ (R01251, EC 1.5.1.2). Catalysed by pyrroline-5-carboxylate reductase: MSBRM_3050.

## Reaction sequence 9
(1) D-Fructose 6-phosphate <=> D-arabino-Hex-3-ulose 6-phosphate. D-arabino-Hex-3-ulose 6-phosphate <=> D-Fructose 6-phosphate (R05339, EC 5.3.1.27). Catalysed by 6-phospho-3-hexuloisomerase: MSBRM_1108; 3-hexulose-6-phosphate synthase / 6-phospho-3-hexuloisomerase: MSBRM_3392.
(2) D-arabino-Hex-3-ulose 6-phosphate <=> D-Ribulose 5-phosphate. D-Ribulose 5-phosphate + Formaldehyde <=> D-arabino-Hex-3-ulose 6-phosphate (R05338, EC 4.1.2.43). Catalysed by bifunctional enzyme Fae/Hps: MSBRM_0067; 3-hexulose-6-phosphate synthase / 6-phospho-3-hexuloisomerase: MSBRM_3392.
(3) D-Ribulose 5-phosphate <=> D-Ribose 5-phosphate. D-Ribose 5-phosphate <=> D-Ribulose 5-phosphate (R01056, EC 5.3.1.6). Catalysed by ribose 5-phosphate isomerase A: MSBRM_2163.

## Reaction sequence 10
(1) Carbamoyl phosphate + L-Ornithine => L-Citrulline. Carbamoyl phosphate + L-Ornithine <=> Orthophosphate + L-Citrulline (R01398, EC 2.1.3.3). Catalysed by ornithine carbamoyltransferase: MSBRM_2325.
(2) L-Citrulline + L-Aspartate => N-(L-Arginino)succinate. ATP + L-Citrulline + L-Aspartate <=> AMP + Diphosphate + N-(L-Arginino)succinate (R01954, EC 6.3.4.5). Catalysed by argininosuccinate synthase: MSBRM_1222.
(3) N-(L-Arginino)succinate => L-Arginine + Fumarate. N-(L-Arginino)succinate <=> Fumarate + L-Arginine (R01086, EC 4.3.2.1). Catalysed by argininosuccinate lyase: MSBRM_1046.

## Reaction sequence 11
(1) L-Serine => O-Acetyl-L-serine. L-Serine + Acetyl-CoA <=> O-Acetyl-L-serine + CoA (R00586, EC 2.3.1.30). Catalysed by serine O-acetyltransferase: MSBRM_0769, MSBRM_1250, MSBRM_3046, MSBRM_3361.
(2) O-Acetyl-L-serine + Hydrogen sulfide => L-Cysteine. O-Acetyl-L-serine + Hydrogen sulfide <=> L-Cysteine + Acetate (R00897, EC 2.5.1.47). Catalysed by cysteine synthase: MSBRM_1251.

## Reaction sequence 12 (genes listed for only part of it)
(1) L-Aspartate => 4-Phospho-L-aspartate. ATP + L-Aspartate <=> ADP + 4-Phospho-L-aspartate (R00480, EC 2.7.2.4). Catalysed by aspartate kinase: MSBRM_0135.
(2) 4-Phospho-L-aspartate => L-Aspartate 4-semialdehyde. L-Aspartate 4-semialdehyde + Orthophosphate + NADP+ <=> 4-Phospho-L-aspartate + NADPH + H+ (R02291, EC 1.2.1.11). Catalysed by aspartate-semialdehyde dehydrogenase: MSBRM_0283.
(3) L-Aspartate 4-semialdehyde => (2S,4S)-4-Hydroxy-2,3,4,5-tetrahydrodipicolinate. L-Aspartate 4-semialdehyde + Pyruvate <=> (2S,4S)-4-Hydroxy-2,3,4,5-tetrahydrodipicolinate + H2O (R10147, EC 4.3.3.7). Catalysed by 4-hydroxy-tetrahydrodipicolinate synthase: MSBRM_3405.
(4) (2S,4S)-4-Hydroxy-2,3,4,5-tetrahydrodipicolinate => 2,3,4,5-Tetrahydrodipicolinate. 2,3,4,5-Tetrahydrodipicolinate + NAD+ + H2O <=> (2S,4S)-4-Hydroxy-2,3,4,5-tetrahydrodipicolinate + NADH + H+ (R04198, EC 1.17.1.8). Catalysed by 4-hydroxy-tetrahydrodipicolinate reductase: MSBRM_3404. Alternatively: 2,3,4,5-Tetrahydrodipicolinate + NADP+ + H2O <=> (2S,4S)-4-Hydroxy-2,3,4,5-tetrahydrodipicolinate + NADPH + H+ (R04199, EC 1.17.1.8). Catalysed by 4-hydroxy-tetrahydrodipicolinate reductase: MSBRM_3404.
(5) 2,3,4,5-Tetrahydrodipicolinate => LL-2,6-Diaminoheptanedioate. LL-2,6-Diaminoheptanedioate + 2-Oxoglutarate <=> 2,3,4,5-Tetrahydrodipicolinate + L-Glutamate + H2O (R07613, EC 2.6.1.83). Catalysed by LL-diaminopimelate aminotransferase: MSBRM_1289.
(6) LL-2,6-Diaminoheptanedioate => meso-2,6-Diaminoheptanedioate. Reaction R02735. No gene is listed for this step.
(7) meso-2,6-Diaminoheptanedioate => L-Lysine. meso-2,6-Diaminoheptanedioate <=> L-Lysine + CO2 (R00451, EC 4.1.1.20). Catalysed by diaminopimelate decarboxylase: MSBRM_2915.

## Reaction sequence 13 (genes listed for only part of it)
(1) 5-Phospho-alpha-D-ribose 1-diphosphate => 1-(5-Phospho-D-ribosyl)-ATP. 1-(5-Phospho-D-ribosyl)-ATP + Diphosphate <=> ATP + 5-Phospho-alpha-D-ribose 1-diphosphate (R01071, EC 2.4.2.17). Catalysed by ATP phosphoribosyltransferase: MSBRM_0241.
(2) 1-(5-Phospho-D-ribosyl)-ATP => Phosphoribosyl-AMP. 1-(5-Phospho-D-ribosyl)-ATP + H2O <=> Phosphoribosyl-AMP + Diphosphate (R04035, EC 3.6.1.31). Catalysed by phosphoribosyl-ATP pyrophosphohydrolase: MSBRM_2272.
(3) Phosphoribosyl-AMP => 5-(5-Phospho-D-ribosylaminoformimino)-1-(5-phosphoribosyl)-imidazole-4-carboxamide. Phosphoribosyl-AMP + H2O <=> 5-(5-Phospho-D-ribosylaminoformimino)-1-(5-phosphoribosyl)-imidazole-4-carboxamide (R04037, EC 3.5.4.19). Catalysed by phosphoribosyl-AMP cyclohydrolase: MSBRM_0875.
(4) 5-(5-Phospho-D-ribosylaminoformimino)-1-(5-phosphoribosyl)-imidazole-4-carboxamide <=> N-(5'-Phospho-D-1'-ribulosylformimino)-5-amino-1-(5''-phospho-D-ribosyl)-4-imidazolecarboxamide (R04640, EC 5.3.1.16). Catalysed by phosphoribosylformimino-5-aminoimidazole carboxamide ribotide isomerase: MSBRM_0242, MSBRM_3355.
(5) N-(5'-Phospho-D-1'-ribulosylformimino)-5-amino-1-(5''-phospho-D-ribosyl)-4-imidazolecarboxamide => D-erythro-1-(Imidazol-4-yl)glycerol 3-phosphate. N-(5'-Phospho-D-1'-ribulosylformimino)-5-amino-1-(5''-phospho-D-ribosyl)-4-imidazolecarboxamide + L-Glutamine <=> D-erythro-1-(Imidazol-4-yl)glycerol 3-phosphate + 1-(5'-Phosphoribosyl)-5-amino-4-imidazolecarboxamide + L-Glutamate (R04558, EC 4.3.2.10). Catalysed by imidazole glycerol-phosphate synthase subunit HisF: MSBRM_0450; imidazole glycerol-phosphate synthase subunit HisH: MSBRM_0861.
(6) D-erythro-1-(Imidazol-4-yl)glycerol 3-phosphate => 3-(Imidazol-4-yl)-2-oxopropyl phosphate. D-erythro-1-(Imidazol-4-yl)glycerol 3-phosphate <=> 3-(Imidazol-4-yl)-2-oxopropyl phosphate + H2O (R03457, EC 4.2.1.19). Catalysed by imidazoleglycerol-phosphate dehydratase: MSBRM_0243.
(7) 3-(Imidazol-4-yl)-2-oxopropyl phosphate => L-Histidinol phosphate. L-Histidinol phosphate + 2-Oxoglutarate <=> 3-(Imidazol-4-yl)-2-oxopropyl phosphate + L-Glutamate (R03243, EC 2.6.1.9). Catalysed by histidinol-phosphate aminotransferase: MSBRM_0123.
(8) L-Histidinol phosphate => L-Histidinol. Reaction R03013. No gene is listed for this step.
(9) L-Histidinol => L-Histidinal. L-Histidinol + NAD+ <=> L-Histidinal + NADH + H+ (R03012, EC 1.1.1.23). Catalysed by histidinol dehydrogenase: MSBRM_1262.
(10) L-Histidinal => L-Histidine. L-Histidinal + H2O + NAD+ <=> L-Histidine + NADH + H+ (R01163, EC 1.1.1.23). Catalysed by histidinol dehydrogenase: MSBRM_1262.

## Reaction sequence 14 (genes listed for only part of it)
(1) L-Aspartate => 4-Phospho-L-aspartate. Reaction R00480 (MSBRM_0135), as in step 1 of reaction sequence 12.
(2) 4-Phospho-L-aspartate => L-Aspartate 4-semialdehyde. Reaction R02291 (MSBRM_0283), as in step 2 of reaction sequence 12.
(3) L-Aspartate 4-semialdehyde => L-Homoserine. L-Homoserine + NAD+ <=> L-Aspartate 4-semialdehyde + NADH + H+ (R01773, EC 1.1.1.3). Catalysed by homoserine dehydrogenase: MSBRM_1020. Alternatively: L-Homoserine + NADP+ <=> L-Aspartate 4-semialdehyde + NADPH + H+ (R01775, EC 1.1.1.3). Catalysed by homoserine dehydrogenase: MSBRM_1020.
(4) L-Homoserine => O-Succinyl-L-homoserine. Succinyl-CoA + L-Homoserine <=> CoA + O-Succinyl-L-homoserine (R01777, EC 2.3.1.46). Catalysed by homoserine O-acetyltransferase/O-succinyltransferase: MSBRM_1258.
(5) O-Succinyl-L-homoserine => L-Cystathionine. Reaction R03260. No gene is listed for this step.
(6) From the product of step 3: L-Homoserine => O-Phospho-L-homoserine. Reaction R01771. No gene is listed for this step.
(7) O-Phospho-L-homoserine => L-Cystathionine. Reaction R13363. No gene is listed for this step.
(8) L-Cystathionine => L-Homocysteine. Reaction R01286. No gene is listed for this step.
(9) L-Homocysteine => L-Methionine. 5-Methyltetrahydropteroyltri-L-glutamate + L-Homocysteine <=> Tetrahydropteroyltri-L-glutamate + L-Methionine (R04405, EC 2.1.1.14). Catalysed by 5-methyltetrahydropteroyltriglutamate--homocysteine methyltransferase: MSBRM_3479, MSBRM_3480.

## Reaction sequence 15 (genes listed for only part of it)
(1) Phosphoenolpyruvate + D-Erythrose 4-phosphate => 2-Dehydro-3-deoxy-D-arabino-heptonate 7-phosphate. Reaction R01826. No gene is listed for this step.
(2) 2-Dehydro-3-deoxy-D-arabino-heptonate 7-phosphate => 3-Dehydroquinate. Reaction R03083. No gene is listed for this step.
(3) 3-Dehydroquinate => 3-Dehydroshikimate. 3-Dehydroquinate <=> 3-Dehydroshikimate + H2O (R03084, EC 4.2.1.10). Catalysed by 3-dehydroquinate dehydratase I: MSBRM_0073.
(4) 3-Dehydroshikimate => Shikimate. Shikimate + NADP+ <=> 3-Dehydroshikimate + NADPH + H+ (R02413, EC 1.1.1.25). Catalysed by shikimate dehydrogenase: MSBRM_0072.
(5) Shikimate => Shikimate 3-phosphate. ATP + Shikimate <=> ADP + Shikimate 3-phosphate (R02412, EC 2.7.1.71). Catalysed by shikimate kinase: MSBRM_1113, MSBRM_2291.
(6) Shikimate 3-phosphate => 5-O-(1-Carboxyvinyl)-3-phosphoshikimate. Phosphoenolpyruvate + Shikimate 3-phosphate <=> Orthophosphate + 5-O-(1-Carboxyvinyl)-3-phosphoshikimate (R03460, EC 2.5.1.19). Catalysed by 3-phosphoshikimate 1-carboxyvinyltransferase: MSBRM_0103.
(7) 5-O-(1-Carboxyvinyl)-3-phosphoshikimate => Chorismate. 5-O-(1-Carboxyvinyl)-3-phosphoshikimate <=> Chorismate + Orthophosphate (R01714, EC 4.2.3.5). Catalysed by chorismate synthase: MSBRM_0440.

## Reaction sequence 16
(1) Chorismate <=> Prephenate (R01715, EC 5.4.99.5). Catalysed by chorismate mutase: MSBRM_1114.
(2) Prephenate => Phenylpyruvate. Prephenate <=> Phenylpyruvate + H2O + CO2 (R01373, EC 4.2.1.51). Catalysed by prephenate dehydratase: MSBRM_0734.
(3) Phenylpyruvate => L-Phenylalanine. L-Phenylalanine + 2-Oxoglutarate <=> Phenylpyruvate + L-Glutamate (R00694, EC 2.6.1.1, 2.6.1.9). Catalysed by aspartate aminotransferase: MSBRM_1107, MSBRM_2425; histidinol-phosphate aminotransferase: MSBRM_0123.

## Reaction sequence 17
(1) Chorismate => Prephenate. Reaction R01715 (MSBRM_1114), as in step 1 of reaction sequence 16.
(2) Prephenate => 3-(4-Hydroxyphenyl)pyruvate. Prephenate + NAD+ <=> 3-(4-Hydroxyphenyl)pyruvate + CO2 + NADH + H+ (R01728, EC 1.3.1.12). Catalysed by prephenate dehydrogenase: MSBRM_0071.
(3) 3-(4-Hydroxyphenyl)pyruvate => L-Tyrosine. L-Tyrosine + 2-Oxoglutarate <=> 3-(4-Hydroxyphenyl)pyruvate + L-Glutamate (R00734, EC 2.6.1.1, 2.6.1.9). Catalysed by aspartate aminotransferase: MSBRM_1107, MSBRM_2425; histidinol-phosphate aminotransferase: MSBRM_0123.

## Further reactions
  N-Succinyl-2-L-amino-6-oxoheptanedioate => N-Succinyl-LL-2,6-diaminoheptanedioate. N-Succinyl-LL-2,6-diaminoheptanedioate + 2-Oxoglutarate <=> N-Succinyl-2-L-amino-6-oxoheptanedioate + L-Glutamate (R04475, EC 2.6.1.17). Catalysed by acetylornithine/N-succinyldiaminopimelate aminotransferase: MSBRM_0124, MSBRM_1871.
  L-Methionine => S-Adenosyl-L-methionine. Orthophosphate + Diphosphate + S-Adenosyl-L-methionine <=> ATP + L-Methionine + H2O (R00177, EC 2.5.1.6). Catalysed by S-adenosylmethionine synthetase: MSBRM_0240, MSBRM_0816.
  2-Oxoglutarate + Acetyl-CoA => (R)-2-Hydroxybutane-1,2,4-tricarboxylate. Acetyl-CoA + H2O + 2-Oxoglutarate <=> (R)-2-Hydroxybutane-1,2,4-tricarboxylate + CoA (R00271, EC 2.3.3.14). Catalysed by methanogen homocitrate synthase: MSBRM_2239.
  (R)-2-Hydroxybutane-1,2,4-tricarboxylate => (Z)-But-1-ene-1,2,4-tricarboxylate. (R)-2-Hydroxybutane-1,2,4-tricarboxylate <=> (Z)-But-1-ene-1,2,4-tricarboxylate + H2O (R03444, EC 4.2.1.114). Catalysed by methanogen homoaconitase large subunit: MSBRM_0704; methanogen homoaconitase small subunit: MSBRM_1355, MSBRM_2710.
  (Z)-But-1-ene-1,2,4-tricarboxylate => Homoisocitrate. Homoisocitrate <=> (Z)-But-1-ene-1,2,4-tricarboxylate + H2O (R04371, EC 4.2.1.114). Catalysed by methanogen homoaconitase large subunit: MSBRM_0704; methanogen homoaconitase small subunit: MSBRM_1355, MSBRM_2710.
  (R)-2-Hydroxybutane-1,2,4-tricarboxylate <=> Homoisocitrate (R09720, EC 4.2.1.114). Catalysed by methanogen homoaconitase large subunit: MSBRM_0704; methanogen homoaconitase small subunit: MSBRM_1355, MSBRM_2710.
  Homoisocitrate => 2-Oxoadipate. Homoisocitrate + NAD+ <=> 2-Oxoadipate + CO2 + NADH + H+ (R01934, EC 1.1.1.87). Catalysed by methanogen homoisocitrate dehydrogenase: MSBRM_2706.
  O-Phospho-L-homoserine => L-Threonine. O-Phospho-L-homoserine + H2O <=> L-Threonine + Orthophosphate (R01466, EC 4.2.3.1). Catalysed by threonine synthase: MSBRM_2454.
  D-Fructose 1,6-bisphosphate <=> D-Glyceraldehyde 3-phosphate. D-Fructose 1,6-bisphosphate <=> Glycerone phosphate + D-Glyceraldehyde 3-phosphate (R01068, EC 4.1.2.13). Catalysed by fructose-bisphosphate aldolase / 6-deoxy-5-ketofructose 1-phosphate synthase: MSBRM_2208, MSBRM_2781; fructose-bisphosphate aldolase / 2-amino-3,7-dideoxy-D-threo-hept-6-ulosonate synthase: MSBRM_0075, MSBRM_0291.
  L-Arogenate => L-Phenylalanine. L-Arogenate <=> L-Phenylalanine + H2O + CO2 (R00691, EC 4.2.1.51). Catalysed by prephenate dehydratase: MSBRM_0734.
  D-Ribose 5-phosphate => 5-Phospho-alpha-D-ribose 1-diphosphate. ATP + D-Ribose 5-phosphate <=> AMP + 5-Phospho-alpha-D-ribose 1-diphosphate (R01049, EC 2.7.6.1). Catalysed by ribose-phosphate pyrophosphokinase: MSBRM_0556.
  Pyruvate => Oxaloacetate. ATP + Pyruvate + HCO3- <=> ADP + Orthophosphate + Oxaloacetate (R00344, EC 6.4.1.1). Catalysed by pyruvate carboxylase subunit A: MSBRM_2871; pyruvate carboxylase subunit B: MSBRM_2872.
  3-Methyl-2-oxobutanoic acid => alpha-Isopropylmalate. alpha-Isopropylmalate + CoA <=> Acetyl-CoA + 3-Methyl-2-oxobutanoic acid + H2O (R01213, EC 2.3.3.13). Catalysed by 2-isopropylmalate synthase: MSBRM_0062.
  alpha-Isopropylmalate => (2R,3S)-3-Isopropylmalate. (2R,3S)-3-Isopropylmalate <=> alpha-Isopropylmalate (R10170, EC 4.2.1.33). Catalysed by 3-isopropylmalate/(R)-2-methylmalate dehydratase large subunit: MSBRM_2271; 3-isopropylmalate/(R)-2-methylmalate dehydratase small subunit: MSBRM_0228.
  (2R,3S)-3-Isopropylmalate => 4-Methyl-2-oxopentanoate. (2R,3S)-3-Isopropylmalate + NAD+ <=> 4-Methyl-2-oxopentanoate + CO2 + NADH + H+ (R10052, EC 1.1.1.85). Catalysed by 3-isopropylmalate dehydrogenase: MSBRM_0227.
  L-Aspartate <=> Oxaloacetate. L-Aspartate + 2-Oxoglutarate <=> Oxaloacetate + L-Glutamate (R00355, EC 2.6.1.1). Catalysed by aspartate aminotransferase: MSBRM_1107, MSBRM_2425.
  L-Aspartate => L-Asparagine. ATP + L-Aspartate + L-Glutamine + H2O <=> AMP + Diphosphate + L-Asparagine + L-Glutamate (R00578, EC 6.3.5.4). Catalysed by asparagine synthase (glutamine-hydrolysing): MSBRM_0015, MSBRM_1363.
  L-Glutamate => L-Glutamine. ATP + L-Glutamate + Ammonia <=> ADP + Orthophosphate + L-Glutamine (R00253, EC 6.3.1.2). Catalysed by glutamine synthetase: MSBRM_2258, MSBRM_3231.
  L-Glutamine => L-Glutamate. 2 L-Glutamate + NADP+ <=> L-Glutamine + 2-Oxoglutarate + NADPH + H+ (R00114, EC 1.4.1.13). Catalysed by glutamate synthase (NADPH) small chain: MSBRM_2733.
  Glycine <=> L-Serine. 5,10-Methylenetetrahydrofolate + Glycine + H2O <=> Tetrahydrofolate + L-Serine (R00945, EC 2.1.2.1). Catalysed by glycine hydroxymethyltransferase: MSBRM_1006.
  D-Fructose 6-phosphate <=> D-Fructose 1,6-bisphosphate. ADP + D-Fructose 6-phosphate <=> AMP + D-Fructose 1,6-bisphosphate (R05805, EC 2.7.1.146). Catalysed by ADP-dependent phosphofructokinase/glucokinase: MSBRM_2497, MSBRM_2498.
  (S)-1-Pyrroline-5-carboxylate => L-Proline. L-Proline + NAD+ <=> (S)-1-Pyrroline-5-carboxylate + NADH + H+ (R01248, EC 1.5.1.2). Catalysed by pyrroline-5-carboxylate reductase: MSBRM_3050.
  O-Phospho-L-serine => L-Cysteine. O-Phospho-L-serine + Hydrogen sulfide <=> L-Cysteine + Orthophosphate (R07274, EC 2.5.1.47). Catalysed by cysteine synthase: MSBRM_1251.
  L-Histidinol => L-Histidine. L-Histidinol + 2 NAD+ + H2O <=> L-Histidine + 2 NADH + 2 H+ (R01158, EC 1.1.1.23). Catalysed by histidinol dehydrogenase: MSBRM_1262.
  L-Leucine <=> 4-Methyl-2-oxopentanoate. L-Leucine + 2-Oxoglutarate <=> 4-Methyl-2-oxopentanoate + L-Glutamate (R01090, EC 2.6.1.42). Catalysed by branched-chain amino acid aminotransferase: MSBRM_3140.

The pathway described above: Biosynthesis of amino acids - Methanosarcina barkeri MS
KEGG pathway mby01230
Class: Pathway map

## Modules complete in this genome
  Valine/isoleucine biosynthesis, pyruvate => valine / 2-oxobutanoate => isoleucine (M00019)
  Serine biosynthesis, glycerate-3P => serine (M00020)
  Cysteine biosynthesis, serine => cysteine (M00021)
  Tryptophan biosynthesis, chorismate => tryptophan (M00023)
  Ornithine biosynthesis, glutamate => ornithine (M00028)
  Citrate cycle, first carbon oxidation, oxaloacetate => 2-oxoglutarate (M00010)
  Glycolysis, core module involving three-carbon compounds (M00002)
  PRPP biosynthesis, ribose-5P => PRPP (M00005)
  Proline biosynthesis, glutamate => proline (M00015)
  Isoleucine biosynthesis, pyruvate => 2-oxobutanoate (M00535)
  2-Oxocarboxylic acid chain extension, 2-oxoglutarate => 2-oxoadipate => 2-oxopimelate => 2-oxosuberate (M00608)
  Pentose phosphate pathway, archaea, fructose-6P => ribose-5P (M00580)
  Leucine biosynthesis, 2-oxoisovalerate => 2-oxoisocaproate (M00432)
  Arginine biosynthesis, ornithine => arginine (M00844)
